# 2-Oxocarboxylic acid metabolism - Labrenzia sp. PHM005
KEGG pathway labp01210
Organism: Labrenzia sp. PHM005 (Prokaryotes > Bacteria > Alphaproteobacteria > Labrenzia)
Projected from a reference pathway through KEGG orthologs, so not all of it need apply to this organism.
Class: Pathway map

2-Oxocarboxylic acids, also called 2-oxo acids and alpha-keto acids, are the most elementary set of metabolites that includes pyruvate (2-oxopropanoate), 2-oxobutanoate, oxaloacetate (2-oxosuccinate) and 2-oxoglutarate. This diagram illustrates the architecture of chain extension and modification reaction modules for 2-oxocarboxylic acids. The chain extension module RM001 is a tricarboxylic pathway where acetyl-CoA derived carbon is used to extend the chain length by one. The chain modification modules RM002 (including RM032) and RM033, together with a reductive amination step (RC00006 or RC00036), generate basic and branched-chain amino acids, respectively. The modification module RM030 is used in the biosynthesis of glucosinolates, a class of plant secondary metabolites, for conversion to oxime followed by addition of thio-glucose moiety. Furthermore, the chain extension from 2-oxoadipate to 2-oxosuberate is followed by coenzyme B biosynthesis in methonogenic archaea.

Valine/isoleucine biosynthesis, pyruvate => valine / 2-oxobutanoate => isoleucine (module M00019, complete in this genome):
1. Pyruvate => (S)-2-Acetolactate. (S)-2-Acetolactate + CO2 <=> 2 Pyruvate (R00226, EC 2.2.1.6). Catalysed by acetolactate synthase I/II/III large subunit: FJ695_01310, FJ695_06750, FJ695_10580, FJ695_12300, FJ695_12890, FJ695_22905, FJ695_23360, FJ695_27055; acetolactate synthase I/III small subunit: ilvN (FJ695_12885).
2. (S)-2-Acetolactate <=> 3-Hydroxy-3-methyl-2-oxobutanoic acid (R05071, EC 1.1.1.86). Catalysed by ketol-acid reductoisomerase: ilvC (FJ695_14020).
3. 3-Hydroxy-3-methyl-2-oxobutanoic acid => (R)-2,3-Dihydroxy-3-methylbutanoate. (R)-2,3-Dihydroxy-3-methylbutanoate + NADP+ <=> 3-Hydroxy-3-methyl-2-oxobutanoic acid + NADPH + H+ (R04440, EC 1.1.1.86). Catalysed by ketol-acid reductoisomerase: ilvC.
  Alternative to steps 2-3: (S)-2-Acetolactate => (R)-2,3-Dihydroxy-3-methylbutanoate. (R)-2,3-Dihydroxy-3-methylbutanoate + NADP+ <=> (S)-2-Acetolactate + NADPH + H+ (R04439, EC 1.1.1.86). Catalysed by ketol-acid reductoisomerase: ilvC.
4. (R)-2,3-Dihydroxy-3-methylbutanoate => 3-Methyl-2-oxobutanoic acid. (R)-2,3-Dihydroxy-3-methylbutanoate <=> 3-Methyl-2-oxobutanoic acid + H2O (R04441, EC 4.2.1.9). Catalysed by dihydroxy-acid dehydratase: ilvD (FJ695_20060).
5. 3-Methyl-2-oxobutanoic acid <=> L-Valine. L-Valine + 2-Oxoglutarate <=> 3-Methyl-2-oxobutanoic acid + L-Glutamate (R01214, EC 2.6.1.42). Catalysed by branched-chain amino acid aminotransferase: FJ695_06425, FJ695_11705, FJ695_14295.
6. New starting compound: 2-Oxobutanoate => (S)-2-Aceto-2-hydroxybutanoate. Pyruvate + 2-Oxobutanoate <=> (S)-2-Aceto-2-hydroxybutanoate + CO2 (R08648, EC 2.2.1.6). Catalysed by acetolactate synthase I/II/III large subunit: FJ695_01310, FJ695_06750, FJ695_10580, FJ695_12300, FJ695_12890, FJ695_22905, FJ695_23360, FJ695_27055; acetolactate synthase I/III small subunit: ilvN.
7. (S)-2-Aceto-2-hydroxybutanoate <=> (R)-3-Hydroxy-3-methyl-2-oxopentanoate (R05069, EC 1.1.1.86). Catalysed by ketol-acid reductoisomerase: ilvC.
8. (R)-3-Hydroxy-3-methyl-2-oxopentanoate => (R)-2,3-Dihydroxy-3-methylpentanoate. (R)-2,3-Dihydroxy-3-methylpentanoate + NADP+ <=> (R)-3-Hydroxy-3-methyl-2-oxopentanoate + NADPH + H+ (R05068, EC 1.1.1.86). Catalysed by ketol-acid reductoisomerase: ilvC.
9. (R)-2,3-Dihydroxy-3-methylpentanoate => (S)-3-Methyl-2-oxopentanoic acid. (R)-2,3-Dihydroxy-3-methylpentanoate <=> (S)-3-Methyl-2-oxopentanoic acid + H2O (R05070, EC 4.2.1.9). Catalysed by dihydroxy-acid dehydratase: ilvD.
10. (S)-3-Methyl-2-oxopentanoic acid <=> L-Isoleucine. L-Isoleucine + 2-Oxoglutarate <=> (S)-3-Methyl-2-oxopentanoic acid + L-Glutamate (R02199, EC 2.6.1.42). Catalysed by branched-chain amino acid aminotransferase: FJ695_06425, FJ695_11705, FJ695_14295.

Citrate cycle, first carbon oxidation, oxaloacetate => 2-oxoglutarate (module M00010, complete in this genome):
1. Oxaloacetate + Acetyl-CoA => Citrate. Citrate + CoA <=> Acetyl-CoA + H2O + Oxaloacetate (R00351, EC 2.3.3.1). Catalysed by citrate synthase: FJ695_04690, FJ695_04695, gltA (FJ695_16430), FJ695_22935.
2. Citrate => Isocitrate. Citrate <=> cis-Aconitate + H2O (R01325, EC 4.2.1.3). Catalysed by aconitate hydratase 2 / 2-methylisocitrate dehydratase: FJ695_05315. Then: Isocitrate <=> cis-Aconitate + H2O (R01900, EC 4.2.1.3). Catalysed by aconitate hydratase 2 / 2-methylisocitrate dehydratase: FJ695_05315. Alternatively: Citrate <=> Isocitrate (R01324, EC 4.2.1.3). Catalysed by aconitate hydratase 2 / 2-methylisocitrate dehydratase: FJ695_05315.
3. Isocitrate => 2-Oxoglutarate. Isocitrate + NADP+ <=> Oxalosuccinate + NADPH + H+ (R01899, EC 1.1.1.42). Catalysed by isocitrate dehydrogenase: FJ695_13770, FJ695_14040. Then: Oxalosuccinate <=> 2-Oxoglutarate + CO2 (R00268, EC 1.1.1.42). Catalysed by isocitrate dehydrogenase: FJ695_13770, FJ695_14040. Alternatively: Isocitrate + NADP+ <=> 2-Oxoglutarate + CO2 + NADPH + H+ (R00267, EC 1.1.1.42). Catalysed by isocitrate dehydrogenase: FJ695_13770, FJ695_14040.

Ornithine biosynthesis, glutamate => ornithine (module M00028, complete in this genome):
1. L-Glutamate => N-Acetyl-L-glutamate. Acetyl-CoA + L-Glutamate <=> CoA + N-Acetyl-L-glutamate (R00259, EC 2.3.1.1). Catalysed by glutamate N-acetyltransferase / amino-acid N-acetyltransferase: argJ (FJ695_06925).
2. N-Acetyl-L-glutamate => N-Acetyl-L-glutamate 5-phosphate. ATP + N-Acetyl-L-glutamate <=> ADP + N-Acetyl-L-glutamate 5-phosphate (R02649, EC 2.7.2.8). Catalysed by acetylglutamate kinase: argB (FJ695_00490).
3. N-Acetyl-L-glutamate 5-phosphate => N-Acetyl-L-glutamate 5-semialdehyde. N-Acetyl-L-glutamate 5-semialdehyde + Orthophosphate + NADP+ <=> N-Acetyl-L-glutamate 5-phosphate + NADPH + H+ (R03443, EC 1.2.1.38). Catalysed by N-acetyl-gamma-glutamyl-phosphate reductase: argC (FJ695_05285).
4. N-Acetyl-L-glutamate 5-semialdehyde => N-Acetylornithine. N-Acetylornithine + 2-Oxoglutarate <=> N-Acetyl-L-glutamate 5-semialdehyde + L-Glutamate (R02283, EC 2.6.1.11). Catalysed by acetylornithine/N-succinyldiaminopimelate aminotransferase: FJ695_25475.
5. N-Acetylornithine => L-Ornithine. N-Acetylornithine + H2O <=> Acetate + L-Ornithine (R00669, EC 3.5.1.16). Catalysed by acetylornithine deacetylase: argE (FJ695_03760). Alternatively: N-Acetylornithine + L-Glutamate <=> L-Ornithine + N-Acetyl-L-glutamate (R02282, EC 2.3.1.35). Catalysed by glutamate N-acetyltransferase / amino-acid N-acetyltransferase: argJ.

Leucine biosynthesis, 2-oxoisovalerate => 2-oxoisocaproate (module M00432, complete in this genome):
1. 3-Methyl-2-oxobutanoic acid + Acetyl-CoA => alpha-Isopropylmalate. alpha-Isopropylmalate + CoA <=> Acetyl-CoA + 3-Methyl-2-oxobutanoic acid + H2O (R01213, EC 2.3.3.13). Catalysed by 2-isopropylmalate synthase: FJ695_13915, FJ695_20700.
2. alpha-Isopropylmalate => (2R,3S)-3-Isopropylmalate. alpha-Isopropylmalate <=> 2-Isopropylmaleate + H2O (R03968, EC 4.2.1.33). Catalysed by 3-isopropylmalate/(R)-2-methylmalate dehydratase large subunit: leuC (FJ695_04900), leuC (FJ695_25300); 3-isopropylmalate/(R)-2-methylmalate dehydratase small subunit: leuD (FJ695_05290), leuD (FJ695_25295). Then: (2R,3S)-3-Isopropylmalate <=> 2-Isopropylmaleate + H2O (R04001, EC 4.2.1.33). Catalysed by 3-isopropylmalate/(R)-2-methylmalate dehydratase large subunit: leuC; 3-isopropylmalate/(R)-2-methylmalate dehydratase small subunit: leuD.
3. (2R,3S)-3-Isopropylmalate => 4-Methyl-2-oxopentanoate. (2R,3S)-3-Isopropylmalate + NAD+ <=> (2S)-2-Isopropyl-3-oxosuccinate + NADH + H+ (R04426, EC 1.1.1.85). Catalysed by 3-isopropylmalate dehydrogenase: leuB (FJ695_06600), FJ695_09680. Then: 4-Methyl-2-oxopentanoate + CO2 <=> (2S)-2-Isopropyl-3-oxosuccinate (R01652). Non-enzymatic.

Isoleucine biosynthesis, pyruvate => 2-oxobutanoate (module M00535, partly present):
1. Pyruvate => (R)-2-Methylmalate. Reaction R07399. No gene is listed for this step.
2. (R)-2-Methylmalate => 2-Methylmaleate. (R)-2-Methylmalate <=> 2-Methylmaleate + H2O (R03896, EC 4.2.1.35). Catalysed by 3-isopropylmalate/(R)-2-methylmalate dehydratase large subunit: leuC; 3-isopropylmalate/(R)-2-methylmalate dehydratase small subunit: leuD.
3. 2-Methylmaleate => D-erythro-3-Methylmalate. 2-Methylmaleate + H2O <=> D-erythro-3-Methylmalate (R03898, EC 4.2.1.35). Catalysed by 3-isopropylmalate/(R)-2-methylmalate dehydratase large subunit: leuC; 3-isopropylmalate/(R)-2-methylmalate dehydratase small subunit: leuD.
4. D-erythro-3-Methylmalate => 2-Oxobutanoate. 2-Oxobutanoate + CO2 + NADH + H+ <=> D-erythro-3-Methylmalate + NAD+ (R00994, EC 1.1.1.85). Catalysed by 3-isopropylmalate dehydrogenase: leuB, FJ695_09680.

Further reactions:
  L-Aspartate => 4-Phospho-L-aspartate. ATP + L-Aspartate <=> ADP + 4-Phospho-L-aspartate (R00480, EC 2.7.2.4). Catalysed by aspartate kinase: FJ695_06980.
  4-Phospho-L-aspartate => L-Aspartate 4-semialdehyde. L-Aspartate 4-semialdehyde + Orthophosphate + NADP+ <=> 4-Phospho-L-aspartate + NADPH + H+ (R02291, EC 1.2.1.11). Catalysed by aspartate-semialdehyde dehydrogenase: FJ695_06520.
  Links 2-Oxoglutarate + L-Phenylalanine and L-Glutamate + Phenylpyruvate. L-Phenylalanine + 2-Oxoglutarate <=> Phenylpyruvate + L-Glutamate (R00694, EC 2.6.1.1). Catalysed by aspartate aminotransferase: FJ695_11960.
  Links 2-Oxoglutarate + L-Tyrosine and L-Glutamate + 3-(4-Hydroxyphenyl)pyruvate. L-Tyrosine + 2-Oxoglutarate <=> 3-(4-Hydroxyphenyl)pyruvate + L-Glutamate (R00734, EC 2.6.1.1). Catalysed by aspartate aminotransferase: FJ695_11960.
  2-Oxoglutarate => Succinyl-CoA. 2 Reduced ferredoxin + Succinyl-CoA + CO2 + 2 H+ <=> 2 Oxidized ferredoxin + 2-Oxoglutarate + CoA (R01197, EC 1.2.7.11, 1.2.7.3). Catalysed by 2-oxoglutarate/2-oxoacid ferredoxin oxidoreductase subunit alpha: FJ695_09985; 2-oxoglutarate/2-oxoacid ferredoxin oxidoreductase subunit beta: FJ695_09990.
  2-Oxoglutarate => Succinyl-CoA. 2-Oxoglutarate + CoA + NAD+ <=> Succinyl-CoA + CO2 + NADH + H+ (R08549, EC 1.2.1.105). Catalysed by 2-oxoglutarate dehydrogenase E1 component: FJ695_01735; dihydrolipoyl dehydrogenase: FJ695_01715, lpdA (FJ695_10150), lpdA (FJ695_10450), lpdA (FJ695_18975); 2-oxoglutarate dehydrogenase E2 component (dihydrolipoamide succinyltransferase): odhB (FJ695_01730).
  2-Oxoadipate => Glutaryl-CoA. 2-Oxoadipate + CoA + NAD+ <=> Glutaryl-CoA + CO2 + NADH + H+ (R01933, EC 1.2.1.-). Catalysed by dihydrolipoyl dehydrogenase: FJ695_01715, lpdA; 2-oxoglutarate dehydrogenase E2 component (dihydrolipoamide succinyltransferase): odhB.
  Pyruvate => Acetyl-CoA. Pyruvate + CoA + NAD+ <=> Acetyl-CoA + CO2 + NADH + H+ (R00209, EC 1.2.1.104). Catalysed by pyruvate dehydrogenase E1 component subunit alpha: pdhA (FJ695_18990); pyruvate dehydrogenase E1 component subunit beta: FJ695_18985; pyruvate dehydrogenase E1 component: FJ695_14100; dihydrolipoyl dehydrogenase: FJ695_01715, lpdA; pyruvate dehydrogenase E2 component (dihydrolipoyllysine-residue acetyltransferase): FJ695_18980.
  Pyruvate => Acetyl-CoA. 2 Reduced ferredoxin + Acetyl-CoA + CO2 + 2 H+ <=> 2 Oxidized ferredoxin + Pyruvate + CoA (R01196, EC 1.2.7.11). Catalysed by 2-oxoglutarate/2-oxoacid ferredoxin oxidoreductase subunit alpha: FJ695_09985; 2-oxoglutarate/2-oxoacid ferredoxin oxidoreductase subunit beta: FJ695_09990.
  3-Methyl-2-oxobutanoic acid => 2-Methylpropanoyl-CoA. 3-Methyl-2-oxobutanoic acid + CoA + NAD+ <=> 2-Methylpropanoyl-CoA + CO2 + NADH + H+ (R01210, EC 1.2.1.25). Catalysed by 2-oxoisovalerate dehydrogenase E1 component subunit alpha: FJ695_10135; 2-oxoisovalerate dehydrogenase E1 component subunit beta: FJ695_10140; dihydrolipoyl dehydrogenase: FJ695_01715, lpdA; 2-oxoisovalerate dehydrogenase E2 component (dihydrolipoyl transacylase): FJ695_10145.
  2-Oxobutanoate <=> (S)-2-Aminobutanoate. (S)-2-Aminobutanoate + 2-Oxoglutarate <=> 2-Oxobutanoate + L-Glutamate (R10991, EC 2.6.1.42). Catalysed by branched-chain amino acid aminotransferase: FJ695_06425, FJ695_11705, FJ695_14295.
  (S)-3-Methyl-2-oxopentanoic acid => (S)-2-Methylbutanoyl-CoA. (S)-3-Methyl-2-oxopentanoic acid + CoA + NAD+ <=> (S)-2-Methylbutanoyl-CoA + CO2 + NADH + H+ (R03171, EC 1.2.1.25). Catalysed by 2-oxoisovalerate dehydrogenase E1 component subunit alpha: FJ695_10135; 2-oxoisovalerate dehydrogenase E1 component subunit beta: FJ695_10140; dihydrolipoyl dehydrogenase: FJ695_01715, lpdA; 2-oxoisovalerate dehydrogenase E2 component (dihydrolipoyl transacylase): FJ695_10145.
  Oxaloacetate <=> L-Aspartate. L-Aspartate + 2-Oxoglutarate <=> Oxaloacetate + L-Glutamate (R00355, EC 2.6.1.1). Catalysed by aspartate aminotransferase: FJ695_11960.
  alpha-Isopropylmalate => (2R,3S)-3-Isopropylmalate. (2R,3S)-3-Isopropylmalate <=> alpha-Isopropylmalate (R10170, EC 4.2.1.33). Catalysed by 3-isopropylmalate/(R)-2-methylmalate dehydratase large subunit: leuC; 3-isopropylmalate/(R)-2-methylmalate dehydratase small subunit: leuD.
  (2R,3S)-3-Isopropylmalate => 4-Methyl-2-oxopentanoate. (2R,3S)-3-Isopropylmalate + NAD+ <=> 4-Methyl-2-oxopentanoate + CO2 + NADH + H+ (R10052, EC 1.1.1.85). Catalysed by 3-isopropylmalate dehydrogenase: leuB, FJ695_09680.
  4-Methyl-2-oxopentanoate <=> L-Leucine. L-Leucine + 2-Oxoglutarate <=> 4-Methyl-2-oxopentanoate + L-Glutamate (R01090, EC 2.6.1.42). Catalysed by branched-chain amino acid aminotransferase: FJ695_06425, FJ695_11705, FJ695_14295.
  4-Methyl-2-oxopentanoate => 3-Methylbutanoyl-CoA. 4-Methyl-2-oxopentanoate + CoA + NAD+ <=> 3-Methylbutanoyl-CoA + CO2 + NADH + H+ (R01651, EC 1.2.1.25). Catalysed by 2-oxoisovalerate dehydrogenase E1 component subunit alpha: FJ695_10135; 2-oxoisovalerate dehydrogenase E1 component subunit beta: FJ695_10140; dihydrolipoyl dehydrogenase: FJ695_01715, lpdA; 2-oxoisovalerate dehydrogenase E2 component (dihydrolipoyl transacylase): FJ695_10145.
  L-Alanine <=> Pyruvate. L-Alanine + Glyoxylate <=> Pyruvate + Glycine (R00369, EC 2.6.1.44). Catalysed by alanine-glyoxylate transaminase / serine-glyoxylate transaminase / serine-pyruvate transaminase: FJ695_02630, FJ695_09270.
  2-(2'-Methylthio)ethylmalic acid <=> 3-(2'-Methylthio)ethylmalic acid (R08620, EC 4.2.1.170). Catalysed by 3-isopropylmalate/(R)-2-methylmalate dehydratase large subunit: leuC.
  Links 2-Oxo-5-methylthiopentanoic acid and Homomethionine. 2-Oxo-5-methylthiopentanoic acid + L-Amino acid <=> Homomethionine + 2-Oxo acid (R08622, EC 2.6.1.-). Catalysed by branched-chain amino acid aminotransferase: FJ695_06425, FJ695_11705, FJ695_14295.
  2-(3'-Methylthio)propylmalic acid <=> 3-(3'-Methylthio)propylmalic acid (R08624, EC 4.2.1.170). Catalysed by 3-isopropylmalate/(R)-2-methylmalate dehydratase large subunit: leuC.
  Links 2-Oxo-6-methylthiohexanoic acid and Dihomomethionine. 2-Oxo-6-methylthiohexanoic acid + L-Amino acid <=> Dihomomethionine + 2-Oxo acid (R08626, EC 2.6.1.-). Catalysed by branched-chain amino acid aminotransferase: FJ695_06425, FJ695_11705, FJ695_14295.
  2-(4'-Methylthio)butylmalic acid <=> 3-(4'-Methylthio)butylmalic acid (R08628, EC 4.2.1.170). Catalysed by 3-isopropylmalate/(R)-2-methylmalate dehydratase large subunit: leuC.
  2-(5'-Methylthio)pentylmalic acid <=> 3-(5'-Methylthio)pentylmalic acid (R08634, EC 4.2.1.170). Catalysed by 3-isopropylmalate/(R)-2-methylmalate dehydratase large subunit: leuC.
  2-(6'-Methylthio)hexylmalic acid <=> 3-(6'-Methylthio)hexylmalic acid (R08641, EC 4.2.1.170). Catalysed by 3-isopropylmalate/(R)-2-methylmalate dehydratase large subunit: leuC.
  2-(7'-Methylthio)heptylmalic acid <=> 3-(7'-Methylthio)heptylmalic acid (R08645, EC 4.2.1.170). Catalysed by 3-isopropylmalate/(R)-2-methylmalate dehydratase large subunit: leuC.

Modules complete in this genome:
  Valine/isoleucine biosynthesis, pyruvate => valine / 2-oxobutanoate => isoleucine (M00019)
  Ornithine biosynthesis, glutamate => ornithine (M00028)
  Citrate cycle, first carbon oxidation, oxaloacetate => 2-oxoglutarate (M00010)
  Citrate cycle, second carbon oxidation, 2-oxoglutarate => oxaloacetate (M00011)
  Leucine biosynthesis, 2-oxoisovalerate => 2-oxoisocaproate (M00432)
  Pyruvate oxidation, pyruvate => acetyl-CoA (M00307)
